Model Exported from COBRA Toolbox (emilpaulitz/PCM): Porphyrin metabolism
Organism: an organism or community that the file does not name
7 reactions and 5 genes.

1. protoheme,NADPH---hemoprotein reductase:oxygen oxidoreductase (alpha-methene-oxidizing, hydroxylating) (R00311_EXP_1), EC 1.14.14.18
   3 O2, oxygen + Heme + 5 H+, proton + 3 [Reduced NADPH---hemoprotein reductase] + 28.605 prot_Q9LQC0 → 3 H2O, water + CO + Biliverdin + 3 [Oxidized NADPH---hemoprotein reductase] + Fe2+  (chloroplast)
   Genes: At1g58300
   KEGG R00311; MetaNetX MNXR106466
   Note: Imported from aragem model, gpr from Uniprot

2. (3Z)-phytochromobilin:ferredoxin oxidoreductase (R03678), EC 1.3.7.4
   4 H+, proton + 2 Reduced ferredoxin + Biliverdin + 0.639659 prot_Q9SR43 → 2 Oxidized ferredoxin + (3Z)-Phytochromobilin  (chloroplast)
   Genes: At3g09150
   KEGG R03678; MetaNetX MNXR148295
   Note: Evidence and GPR from Uniprot or BRENDA

3. protoheme,NADPH---hemoprotein reductase:oxygen oxidoreductase (alpha-methene-oxidizing, hydroxylating) (R00311_EXP_2), EC 1.14.14.18
   3 O2, oxygen + Heme + 5 H+, proton + 3 [Reduced NADPH---hemoprotein reductase] + 28.1545 prot_Q9C9L4 → 3 H2O, water + CO + Biliverdin + 3 [Oxidized NADPH---hemoprotein reductase] + Fe2+  (chloroplast)
   Genes: At1g69720
   KEGG R00311; MetaNetX MNXR106466
   Note: Imported from aragem model, gpr from Uniprot

4. protoheme,NADPH---hemoprotein reductase:oxygen oxidoreductase (alpha-methene-oxidizing, hydroxylating) (R00311_EXP_3), EC 1.14.14.18
   3 O2, oxygen + Heme + 5 H+, proton + 3 [Reduced NADPH---hemoprotein reductase] + 28.3776 prot_O48782 → 3 H2O, water + CO + Biliverdin + 3 [Oxidized NADPH---hemoprotein reductase] + Fe2+  (chloroplast)
   Genes: At2g26670
   KEGG R00311; MetaNetX MNXR106466
   Note: Imported from aragem model, gpr from Uniprot

5. coproporphyrinogen-III:S-adenosyl-L-methionine oxidoreductase(decarboxylating) (R06895), EC 1.3.98.3
   Coproporphyrinogen_III + 2 S-Adenosylmethionine + 0.446751 prot_standard → 2 L-Methionine + Protoporphyrinogen_IX + 2 5'-Deoxyadenosine + 2 CO2, carbon dioxide  (chloroplast)
   Rhea 15425, 15426; KEGG R06895; MetaNetX MNXR190830
   Note: Evidence and GPR from Uniprot or BRENDA

6. pheophorbide-a,ferredoxin:oxygen oxidoreductase (biladiene-forming) (R08921), EC 1.14.15.17
   O2, oxygen + 2 H+, proton + 2 Reduced ferredoxin + Pheophorbide a + 1.58349 prot_Q9FYC2 → 2 Oxidized ferredoxin + Red chlorophyll catabolite  (chloroplast)
   Genes: At3g44880
   KEGG R08921; MetaNetX MNXR150447
   Note: Imported from aragem model, gpr from Uniprot

7. protoheme,reduced ferredoxin:oxygen oxidoreductase (alpha-methene-oxidizing, hydroxylating) (R11579), EC 1.14.15.20
   3 O2, oxygen + Heme + 8 H+, proton + 6 Reduced ferredoxin + 0.446751 prot_standard → 3 H2O, water + 6 Oxidized ferredoxin + CO + Biliverdin + Fe2+  (chloroplast)
   KEGG R11579; MetaNetX MNXR114871
   Note: Imported from aragem model, gpr from Uniprot